Pyrimidine metabolism in Rhodotorula toruloides NP11
Subsystem of Genome-scale metabolic model of Rhodotorula toruloides (SysBioChalmers/MESBcourse), a genome-scale metabolic model of Rhodotorula toruloides NP11. It holds 75 reactions and 32 genes.

- ATP [cytoplasm] + H2O [cytoplasm] => ADP [cytoplasm] + H+ [extracellular] + phosphate [cytoplasm]. ATPase, cytosolic (EC 3.6.1.5, 3.6.3.6), encoded by RHTO_00390. Included by getModelFromHomology
- 2 ATP + bicarbonate + H2O + L-glutamine => 2 ADP + carbamoyl phosphate + 2 H+ + L-glutamate + phosphate in the cytoplasm. carbamoyl-phosphate synthase (glutamine-hydrolysing) (EC 2.1.3.2, 6.3.5.5), encoded by RHTO_04703 or RHTO_05549 or RHTO_06321. Included by getModelFromHomology
- carbamoyl phosphate + L-aspartate => H+ + N-carbamoyl-L-aspartate + phosphate in the cytoplasm. aspartate carbamoyltransferase (EC 2.1.3.2, 6.3.5.5), encoded by RHTO_04703 or RHTO_05549 or RHTO_06321. Included by getModelFromHomology
- (S)-dihydroorotate + H2O <=> H+ + N-carbamoyl-L-aspartate in the cytoplasm. dihydroorotase (EC 3.5.2.3), encoded by RHTO_04690. Included by getModelFromHomology
- cytidine + GTP => CMP + GDP + H+ in the cytoplasm. cytidine kinase (GTP) (EC 2.7.1.48), encoded by RHTO_01996. Included by getModelFromHomology
- cytosine + H+ + H2O => ammonium + uracil in the cytoplasm. cytosine deaminase (EC 3.5.4.1), encoded by RHTO_07998. Included by getModelFromHomology
- PRPP + uracil => diphosphate + UMP in the cytoplasm. uracil phosphoribosyltransferase (EC 2.4.2.9), encoded by RHTO_01067 or RHTO_01996. Included by getModelFromHomology
- ATP + UMP => ADP + UDP in the cytoplasm. UMP kinase (EC 2.7.4.14), encoded by RHTO_06216. Included by getModelFromHomology
- uridine + UTP <=> H+ + UDP + UMP in the cytoplasm. UTP:uridine 5'-phosphotransferase (EC 2.7.1.48), encoded by RHTO_01067 or RHTO_01996. Included by getModelFromHomology
- ITP + uridine <=> H+ + IDP + UMP in the cytoplasm. ITP:uridine 5'-phosphotransferase (EC 2.7.1.48), encoded by RHTO_01067 or RHTO_01996. Included by getModelFromHomology
- H2O + IDP => H+ + IMP + phosphate in the cytoplasm. nucleoside diphosphatase (EC 3.6.1.5), encoded by RHTO_00390. Included by getModelFromHomology
- ATP + IDP => ADP + ITP in the cytoplasm. nucleoside diphosphate kinase (EC 2.7.4.6), encoded by RHTO_03292. Included by getModelFromHomology
- H2O + ITP => H+ + IDP + phosphate in the cytoplasm. nucleoside triphosphatase (EC 3.6.1.5), encoded by RHTO_00390. Included by getModelFromHomology
- cytidine + ITP <=> CMP + H+ + IDP in the cytoplasm. ITP:cytidine 5'-phosphotransferase (EC 2.7.1.48), encoded by RHTO_01067 or RHTO_01996. Included by getModelFromHomology
- dATP + uridine <=> dADP + H+ + UMP in the cytoplasm. dATP:uridine 5'-phosphotransferase (EC 2.7.1.48), encoded by RHTO_01067 or RHTO_01996. Included by getModelFromHomology
- ATP + dADP => ADP + dATP in the cytoplasm. nucleoside diphosphate kinase (EC 2.7.4.6), encoded by RHTO_03292. Included by getModelFromHomology
- cytidine + dATP <=> CMP + dADP + H+ in the cytoplasm. dATP:cytidine 5'-phosphotransferase (EC 2.7.1.48), encoded by RHTO_01067 or RHTO_01996. Included by getModelFromHomology
- dGTP + uridine <=> dGDP + H+ + UMP in the cytoplasm. dGTP:uridine 5'-phosphotransferase (EC 2.7.1.48), encoded by RHTO_01067 or RHTO_01996. Included by getModelFromHomology
- ATP + dGDP => ADP + dGTP in the cytoplasm. nucleoside diphosphate kinase (EC 2.7.4.6), encoded by RHTO_03292. Included by getModelFromHomology
- cytidine + dGTP <=> CMP + dGDP + H+ in the cytoplasm. dGTP:cytidine 5'-phosphotransferase (EC 2.7.1.48), encoded by RHTO_01067 or RHTO_01996. Included by getModelFromHomology
- dTTP + uridine <=> dTDP + H+ + UMP in the cytoplasm. dTTP:uridine 5'-phosphotransferase (EC 2.7.1.48), encoded by RHTO_01067 or RHTO_01996. Included by getModelFromHomology
- ATP + dTDP => ADP + dTTP in the cytoplasm. nucleoside diphosphate kinase (EC 2.7.4.6), encoded by RHTO_03292. Included by getModelFromHomology
- cytidine + dTTP <=> CMP + dTDP + H+ in the cytoplasm. dTTP:cytidine 5'-phosphotransferase (EC 2.7.1.48), encoded by RHTO_01067 or RHTO_01996. Included by getModelFromHomology
- dTDP + H2O => dTMP + H+ + phosphate in the cytoplasm. dTDP phosphohydrolase (EC 3.6.1.5), encoded by RHTO_00390. Included by getModelFromHomology
- ATP + dTMP => ADP + dTDP in the cytoplasm. dTMP kinase (EC 2.7.4.9), encoded by RHTO_02875. Included by getModelFromHomology
- dTTP + H2O => dTDP + H+ + phosphate in the cytoplasm. dTTP nucleotidohydrolase (EC 3.6.1.5), encoded by RHTO_00390. Included by getModelFromHomology
- dCTP + uridine <=> dCDP + H+ + UMP in the cytoplasm. dCTP:uridine 5'-phosphotransferase (EC 2.7.1.48), encoded by RHTO_01067 or RHTO_01996. Included by getModelFromHomology
- ATP + dCDP => ADP + dCTP in the cytoplasm. nucleoside diphosphate kinase (EC 2.7.4.6), encoded by RHTO_03292. Included by getModelFromHomology
- dCTP + H+ + H2O => ammonium + dUTP in the cytoplasm. dCTP deaminase (EC 3.5.4.12), encoded by RHTO_00239. Included by getModelFromHomology
- dUTP + H2O => diphosphate + dUMP + H+ in the cytoplasm. dUTP diphosphatase (EC 3.6.1.23), encoded by RHTO_05908 or RHTO_07202. Included by getModelFromHomology
- dCMP + H+ + H2O <=> ammonium + dUMP in the cytoplasm. dCMP deaminase (EC 3.5.4.12), encoded by RHTO_00239. Included by getModelFromHomology
- 5,10-methylenetetrahydrofolate + dUMP => dihydrofolic acid + dTMP in the cytoplasm. thymidylate synthase (EC 2.1.1.45), encoded by RHTO_07482 or RHTO_07483. Included by getModelFromHomology
- ATP + dUMP => ADP + dUDP in the cytoplasm. uridylate kinase (dUMP) (EC 2.7.4.14), encoded by RHTO_06216. Included by getModelFromHomology
- ATP + dUDP <=> ADP + dUTP in the cytoplasm. nucleoside diphosphate kinase (EC 2.7.4.6), encoded by RHTO_03292. Included by getModelFromHomology
- dUTP + uridine <=> dUDP + H+ + UMP in the cytoplasm. dUTP:uridine 5'-phosphotransferase (EC 2.7.1.48), encoded by RHTO_01067 or RHTO_01996. Included by getModelFromHomology
- cytidine + dUTP <=> CMP + dUDP + H+ in the cytoplasm. dUTP:cytidine 5'-phosphotransferase (EC 2.7.1.48), encoded by RHTO_01067 or RHTO_01996. Included by getModelFromHomology
- cytidine + dCTP <=> CMP + dCDP + H+ in the cytoplasm. dCTP:cytidine 5'-phosphotransferase (EC 2.7.1.48), encoded by RHTO_01067 or RHTO_01996. Included by getModelFromHomology
- (S)-dihydroorotate + fumarate => orotate + succinate in the cytoplasm. dihydoorotic acid dehydrogenase (EC 1.3.98.1), encoded by RHTO_05197. Identified from homology to Yarrowia lipolytica
- diphosphate + orotidine 5'-(dihydrogen phosphate) <=> orotate + PRPP in the cytoplasm. orotate phosphoribosyltransferase (EC 2.4.2.10), encoded by RHTO_03695. Included by getModelFromHomology
- L-allothreonine + NADP(+) <=> H+ + L-2-amino-3-oxobutanoate + NADPH in the cytoplasm. L-allo-threonine dehydrogenase (EC 1.1.1.381), encoded by RHTO_03444 or RHTO_06919. Included by getModelFromHomology
- L-serine + NADP(+) => H+ + L-alpha-formylglycine + NADPH in the cytoplasm. L-serine dehydrogenase (EC 1.1.1.381), encoded by RHTO_03444 or RHTO_06919. Included by getModelFromHomology
- ADP + H2O => AMP + H+ + phosphate in the cytoplasm. nucleoside diphosphatase (EC 3.6.1.5), encoded by RHTO_00390. Included by getModelFromHomology
- GDP + H2O => GMP + H+ + phosphate in the cytoplasm. nucleoside diphosphatase (EC 3.6.1.5), encoded by RHTO_00390. Included by getModelFromHomology
- H2O + UDP => H+ + phosphate + UMP in the cytoplasm. nucleoside diphosphatase (EC 3.6.1.5), encoded by RHTO_00390. Included by getModelFromHomology
- ATP + GDP => ADP + GTP in the cytoplasm. nucleoside diphosphate kinase (EC 2.7.4.6), encoded by RHTO_03292. Included by getModelFromHomology
- ATP + dIDP <=> ADP + dITP in the cytoplasm. nucleoside diphosphate kinase (EC 2.7.4.6), encoded by RHTO_03292. Included by getModelFromHomology
- GTP + H2O => GDP + H+ + phosphate in the cytoplasm. nucleoside triphosphatase (EC 3.6.1.5), encoded by RHTO_00390 or RHTO_00975 or RHTO_01584 or RHTO_02880 or RHTO_05705. Included by getModelFromHomology
- ATP + UDP => ADP + UTP in the cytoplasm. nucleoside-diphosphate kinase (ATP:UDP) (EC 2.7.4.6), encoded by RHTO_03292. Included by getModelFromHomology
- ATP + H2O + L-glutamine + UTP => ADP + CTP + 2 H+ + L-glutamate + phosphate in the cytoplasm. CTP synthase (glutamine) (EC 6.3.4.2), encoded by RHTO_01947. Included by getModelFromHomology
- CTP + H2O => CDP + H+ + phosphate in the cytoplasm. nucleoside triphosphatase (EC 3.6.1.5), encoded by RHTO_00390. Included by getModelFromHomology
- CDP + H2O => CMP + H+ + phosphate in the cytoplasm. nucleoside diphosphatase (EC 3.6.1.5), encoded by RHTO_00390. Included by getModelFromHomology
- ATP + CDP => ADP + CTP in the cytoplasm. nucleoside diphosphate kinase (EC 2.7.4.6), encoded by RHTO_03292. Included by getModelFromHomology
- CDP + TRX1 => dCDP + H2O + TRX1 disulphide in the cytoplasm. ribonucleotide reductase (EC 1.17.4.1), encoded by RHTO_01070 or RHTO_04356 or RHTO_06445. Included by getModelFromHomology
- ammonium + ATP + UTP => ADP + CTP + 2 H+ + phosphate in the cytoplasm. CTP synthase (NH3) (EC 6.3.4.2), encoded by RHTO_01947. Included by getModelFromHomology
- H2O + UTP => H+ + phosphate + UDP in the cytoplasm. nucleoside triphosphatase (EC 3.6.1.5), encoded by RHTO_00390. Included by getModelFromHomology
- cytidine + UTP <=> CMP + H+ + UDP in the cytoplasm. UTP:cytidine 5'-phosphotransferase (EC 2.7.1.48), encoded by RHTO_01067 or RHTO_01996. Included by getModelFromHomology
- H2O + UTP => diphosphate + H+ + UMP in the cytoplasm. Uridine triphosphate pyrophosphohydrolase (EC 3.6.1.19), encoded by RHTO_07202. Included by getModelFromHomology
- H+ + orotidine 5'-(dihydrogen phosphate) => CO2 + UMP in the cytoplasm. orotidine-5'-phosphate decarboxylase (EC 4.1.1.23), encoded by RHTO_02309. Included by getModelFromHomology
- nicotinamide ribose + phosphate => alpha-D-ribose 1-phosphate(2-) + H+ + nicotinamide in the cytoplasm. purine-nucleoside phosphorylase (EC 2.4.2.1, 2.4.2.28, 3.2.2.3), encoded by RHTO_04784 and RHTO_05934 and RHTO_05997. Identified from homology to Yarrowia lipolytica
- guanosine + phosphate <=> alpha-D-ribose 1-phosphate(2-) + guanine in the cytoplasm. guanosine phosphorylase (EC 2.4.2.1), encoded by RHTO_05997. Included by getModelFromHomology
- inosine + phosphate <=> alpha-D-ribose 1-phosphate(2-) + hypoxanthine in the cytoplasm. inosine phosphorylase (EC 2.4.2.1), encoded by RHTO_05997. Included by getModelFromHomology
- guanosine + phosphate <=> alpha-D-ribose 1-phosphate(2-) + guanine in the mitochondrion. guanosine phosphorylase (EC 2.4.2.1), encoded by RHTO_05997. Included by getModelFromHomology
- ADP + TRX1 => dADP + H2O + TRX1 disulphide in the cytoplasm. ribonucleotide reductase (EC 1.17.4.1), encoded by RHTO_01070 or RHTO_04356 or RHTO_06445. Included by getModelFromHomology
- ADP + TRX1 => dADP + H2O + TRX1 disulphide in the nucleus. ribonucleotide reductase (EC 1.17.4.1), encoded by RHTO_01070 or RHTO_04356 or RHTO_06445. Included by getModelFromHomology
- CDP + TRX1 => dCDP + H2O + TRX1 disulphide in the nucleus. ribonucleotide reductase (EC 1.17.4.1), encoded by RHTO_01070 or RHTO_04356 or RHTO_06445. Included by getModelFromHomology
- GDP + TRX1 => dGDP + H2O + TRX1 disulphide in the cytoplasm. ribonucleotide reductase (EC 1.17.4.1), encoded by RHTO_01070 or RHTO_04356 or RHTO_06445. Included by getModelFromHomology
- GDP + TRX1 => dGDP + H2O + TRX1 disulphide in the nucleus. ribonucleotide reductase (EC 1.17.4.1), encoded by RHTO_01070 or RHTO_04356 or RHTO_06445. Included by getModelFromHomology
- ATP + UMP => ADP + UDP in the nucleus. UMP kinase (EC 2.7.4.14), encoded by RHTO_06216. Included by getModelFromHomology
- ATP + uridine => ADP + H+ + UMP in the cytoplasm. uridine kinase (ATP:uridine) (EC 2.7.1.48), encoded by RHTO_01996. Included by getModelFromHomology
- GTP + uridine => GDP + H+ + UMP in the cytoplasm. uridine kinase (GTP:uridine) (EC 2.7.1.48), encoded by RHTO_01996. Included by getModelFromHomology
- ATP + dUMP => ADP + dUDP in the nucleus. uridylate kinase (dUMP) (EC 2.7.4.14), encoded by RHTO_06216. Included by getModelFromHomology
- H2O + uridine => D-ribose + uracil in the cytoplasm. uridine hydrolase (EC 3.2.2.3), encoded by RHTO_04784. Identified from homology to Yarrowia lipolytica
- UDP + TRX1 => TRX1-disulphide + dUDP + H2O in the cytoplasm. ribonucleotide reductase (EC 1.17.4.1), encoded by RHTO_06445. Included by getModelFromHomology
- UDP [nucleus] + TRX1 [nucleus] => TRX1-disulphide [nucleus] + dUDP [nucleus] + H2O [cytoplasm]. ribonucleotide reductase (EC 1.17.4.1), encoded by RHTO_06445. Included by getModelFromHomology
- ATP + cytidine <=> ADP + CMP + H+ in the cytoplasm. ATP:cytidine 5'-phosphotransferase (EC 2.7.1.48), encoded by RHTO_01067 or RHTO_01996. Included by getModelFromHomology

Genes: RHTO_04703, RHTO_05549, RHTO_06321, RHTO_00390, RHTO_01947, RHTO_01996, RHTO_07998, RHTO_00239, RHTO_04690, RHTO_02875, RHTO_05908, RHTO_07202, RHTO_05197, RHTO_03444, RHTO_06919, RHTO_03292, RHTO_00975, RHTO_01584, RHTO_02880, RHTO_05705, RHTO_03695, RHTO_02309, RHTO_04784, RHTO_05934, RHTO_05997, RHTO_01070, RHTO_04356, RHTO_06445, RHTO_07482, RHTO_07483, RHTO_06216, RHTO_01067